AGORA2 Streptococcus pneumoniae CDC0288 04: Aminosugar metabolism
Organism: Streptococcus pneumoniae CDC0288 04
13 reactions and 19 genes.

- N-acetylneuraminate -> N-acetyl-D-mannosamine + Pyruvate in the cytosol. N-Acetylneuraminate lyase (EC 4.1.3.3), encoded by SP28804_RS08225 or SP28804_RS07365.
- N-acetyl-D-mannosamine + ATP -> N-acetyl-D-mannosamine 6-phosphate(2-) + ADP + H+ in the cytosol. N-Acetyl-D-Mannosamine Kinase (EC 2.7.1.60), encoded by SP28804_RS08230 or SP28804_RS09260 or SP28804_RS07340.
- N-acetyl-D-mannosamine 6-phosphate(2-) <-> N-acetyl-D-glucosamine 6-phosphate(2-) in the cytosol. N-acetylmannosamine 6-phosphate epimerase (EC 5.1.3.9), encoded by SP28804_RS08185 or SP28804_RS07370.
- N-acetyl-D-glucosamine 6-phosphate(2-) + H2O -> Acetate + D-Glucosamine 6-phosphate in the cytosol. N-Acetylglucosamine-6-Phosphate Deacetylase (EC 3.5.1.25), encoded by SP28804_RS12905.
- D-Glucosamine 6-phosphate + H2O -> D-Fructose 6-phosphate + Ammonium in the cytosol. Glucosamine-6-Phosphate Deaminase (EC 3.5.99.6), encoded by SP28804_RS07690.
- D-Fructose 6-phosphate + L-glutamine -> D-Glucosamine 6-phosphate + L-glutamate in the cytosol. Glutamine-Fructose-6-Phosphate Transaminase (EC 2.6.1.16), encoded by 453364.9.1778.peg.
- H2O + UDP-N-acetyl-alpha-D-glucosamine(2-) <-> N-acetyl-D-mannosamine + H+ + UDP in the cytosol. UDP-N-acetyl-D-glucosamine 2-epimerase (Hydrolysis) (EC 3.2.1.183, 5.1.3.14, 5.1.3.7), encoded by SP28804_RS05040 or SP28804_RS05025.
- N-acetylneuraminate + CTP -> CMP-N-acetyl-beta-neuraminate(2-) + Diphosphate in the cytosol. CMP Sialic Acid Synthase (EC 2.7.7.43), encoded by SP28804_RS07800.
- N-Acetyl-D-glucosamine 1-phosphate + H+ + UTP -> Diphosphate + UDP-N-acetyl-alpha-D-glucosamine(2-) in the cytosol. UDP-N-Acetylglucosamine Diphosphorylase (EC 2.7.7.23), encoded by 453364.9.612_5_4.peg.
- UDP-N-acetyl-alpha-D-glucosamine(2-) <-> UDP-N-acetyl-D-mannosamine in the cytosol. UDP-N-acetylglucosamine 2-epimerase (EC 5.1.3.14), encoded by SP28804_RS05025 or SP28804_RS05040.
- UDP-N-acetyl-D-mannosamine + Undecaprenyl diphospho N-acetyl-glucosamine <-> N-Acetyl-beta-D-mannosaminyl-1,4-N-acetyl-D- glucosaminyldiphosphoundecaprenol + H+ + UDP in the cytosol. beta-1,4-N-acetylmannosaminyltransferase (EC 2.4.1.187), no gene assigned.
- UDP-N-acetyl-alpha-D-glucosamine(2-) <-> UDP-N-acetyl-D-galactosamine(2-) in the cytosol. UDP-N-Acetylglucosamine 4-Epimerase (EC 5.1.3.7), encoded by SP28804_RS08485 or SP28804_RS10215 or SP28804_RS03125.
- Phosphoenolpyruvate + UDP-N-acetyl-alpha-D-glucosamine(2-) <-> phosphate + UDP-N-acetyl-3-O-(1-carboxyvinyl)-D-glucosamine in the cytosol. UDP-N-acetylglucosamine 1-carboxyvinyltransferase (EC 2.5.1.7), encoded by SP28804_RS11125 or SP28804_RS10720.

Genes: SP28804_RS08225, SP28804_RS07365, SP28804_RS12905, SP28804_RS08185, SP28804_RS07370, SP28804_RS08230, SP28804_RS09260, SP28804_RS07340, SP28804_RS07800, SP28804_RS07690, 453364.9.1778.peg, SP28804_RS05025, SP28804_RS05040, SP28804_RS08485, SP28804_RS10215, SP28804_RS03125, SP28804_RS11125, SP28804_RS10720, 453364.9.612_5_4.peg